A KEGG organism pathway
Organism: Carettochelys insculpta (pitted-shelled turtle) (Eukaryotes > Animals > Reptiles > Testudines)
The steps and any description are KEGG's general ones. This genome's genes are matched to them by orthology.
Only part of this genome's gene assignments is listed here. (part 7 of 13)

## Further reactions
* 3-Deoxy-D-glycero-D-galacto-non-2-ulopyranosonate <=> CMP-3-deoxy-D-glycero-D-galacto-non-2-ulopyranosonate. CTP + 3-Deoxy-D-glycero-D-galacto-non-2-ulopyranosonate <=> Diphosphate + CMP-3-deoxy-D-glycero-D-galacto-non-2-ulopyranosonate (R11441, EC 2.7.7.92). Catalysed by N-acylneuraminate/3-deoxy-D-glycero-D-galacto-nononate cytidylyltransferase: CMAS.
* UDP-glucuronate <=> UDP-D-xylose. UDP-glucuronate <=> UDP-D-xylose + CO2 (R01384, EC 4.1.1.35). Catalysed by UDP-glucuronate decarboxylase: UXS1 (142011536).
* myo-Inositol <=> D-Glucuronate. myo-Inositol + Oxygen <=> D-Glucuronate + H2O (R01184, EC 1.13.99.1). Catalysed by inositol oxygenase: MIOX (142007553).
* N-Acetyl-D-glucosamine <=> N-Acetyl-D-glucosamine 6-phosphate. ATP + N-Acetyl-D-glucosamine <=> ADP + N-Acetyl-D-glucosamine 6-phosphate (R01201, EC 2.7.1.59). Catalysed by N-acetylglucosamine kinase: NAGK (142012296).
* L-Ornithine <=> Putrescine. L-Ornithine <=> Putrescine + CO2 (R00670, EC 4.1.1.17). Catalysed by ornithine decarboxylase: AZIN2 (142001148), ODC1 (142011558).
* Lc3Cer <=> Paragloboside. UDP-D-galactose + Lc3Cer <=> UDP + Paragloboside (R05977, EC 2.4.1.275, 2.4.1.-). Catalysed by beta-1,4-galactosyltransferase 1: B4GALT1; beta-1,4-galactosyltransferase 2: B4GALT2; beta-1,4-galactosyltransferase 3: 142003593, B4GALT3, 142016193; beta-1,4-galactosyltransferase 4: B4GALT4 (142016152).
* Hexadecanoic acid <=> Palmitoyl-CoA. ATP + Hexadecanoic acid + CoA <=> AMP + Palmitoyl-CoA + Diphosphate (R01280, EC 6.2.1.3). Catalysed by long-chain-fatty-acid---CoA ligase: ACSL1 (142012534), ACSL5 (142015574), ACSL3 (142018615), ACSL4 (142020311), ACSL6 (142020976); long-chain-fatty-acid---CoA ligase: ACSBG2 (142002352), ACSBG1 (142019598).
* Ubiquinone + NADH + H+ => Ubiquinol + NAD+. Ubiquinone + NADH + H+ + 4 H+ <=> Ubiquinol + NAD+ + 4 H+ (R11945, EC 7.1.1.2). Catalysed by NADH-ubiquinone oxidoreductase chain 1: ND1 (25099114); NADH-ubiquinone oxidoreductase chain 2: ND2 (25099102); NADH-ubiquinone oxidoreductase chain 3: ND3 (25099108); NADH-ubiquinone oxidoreductase chain 4: ND4 (25099110); NADH-ubiquinone oxidoreductase chain 4L: ND4L (25099109); NADH-ubiquinone oxidoreductase chain 5: ND5 (25099111); NADH-ubiquinone oxidoreductase chain 6: ND6 (25099112); NADH dehydrogenase (ubiquinone) Fe-S protein 1: NDUFS1 (142017035); NADH dehydrogenase (ubiquinone) Fe-S protein 2: NDUFS2 (142003617); NADH dehydrogenase (ubiquinone) Fe-S protein 3: NDUFS3 (142014550); NADH dehydrogenase (ubiquinone) Fe-S protein 7: NDUFS7 (142002205); NADH dehydrogenase (ubiquinone) Fe-S protein 8: NDUFS8 (142014060); NADH dehydrogenase (ubiquinone) flavoprotein 1: NDUFV1 (142014903); NADH dehydrogenase (ubiquinone) flavoprotein 2: NDUFV2 (142009405).
* Ubiquinone + Succinate <=> Ubiquinol + Fumarate (R13223, EC 1.3.5.1). Catalysed by succinate dehydrogenase (ubiquinone) flavoprotein subunit: SDHA; succinate dehydrogenase (ubiquinone) iron-sulfur subunit: SDHB.
* D-Ribose 5-phosphate <=> 5-Phospho-alpha-D-ribose 1-diphosphate. ATP + D-Ribose 5-phosphate <=> AMP + 5-Phospho-alpha-D-ribose 1-diphosphate (R01049, EC 2.7.6.1). Catalysed by ribose-phosphate pyrophosphokinase: PRPS2 (142012514), PRPS1 (142020042).
* (Glc)3 (GlcNAc)2 (Man)9 (PP-Dol)1 + Protein asparagine <=> Dolichyl diphosphate + (Glc)3 (GlcNAc)2 (Man)9 (Asn)1. Protein asparagine + G00008 <=> Dolichyl diphosphate + G00009 (R05976, EC 2.4.99.18). Catalysed by dolichyl-diphosphooligosaccharide---protein glycosyltransferase subunit 4: OST4 (142011679), 142024069; dolichyl-diphosphooligosaccharide---protein glycosyltransferase: STT3A (142001530), STT3B (142007869); dolichyl-diphosphooligosaccharide---protein glycosyltransferase subunit 1 (ribophorin I): RPN1 (142019074); dolichyl-diphosphooligosaccharide---protein glycosyltransferase subunit 2 (ribophorin II): RPN2 (142022187); dolichyl-diphosphooligosaccharide---protein glycosyltransferase subunit DAD1/OST2: DAD1 (142004741); dolichyl-diphosphooligosaccharide---protein glycosyltransferase subunit DDOST/WBP1: DDOST (142001031).
* ADP + Orthophosphate <=> ATP + H2O. ATP + H2O <=> ADP + Orthophosphate (R00086, EC 3.6.1.15, 3.6.1.5, 3.6.1.-). Catalysed by adenosinetriphosphatase: ENTPD2 (142023870); apyrase: ENTPD3 (142008808), ENTPD1 (142015659), 142023813, ENTPD8 (142024017); nucleoside-triphosphatase: NTPCR (142010341).
* Malonyl-[acyl-carrier protein] + Hexadecanoyl-[acp] <=> 3-Oxostearoyl-[acp]. Hexadecanoyl-[acp] + Malonyl-[acyl-carrier protein] <=> 3-Oxostearoyl-[acp] + Acyl-carrier protein + CO2 (R07762, EC 2.3.1.179, 2.3.1.199). Catalysed by 3-oxoacyl-[acyl-carrier-protein] synthase II: OXSM; elongation of very long chain fatty acids protein 6: ELOVL6 (142012721), ELOVL3 (142015675).
* Octanoyl-[acp] <=> Octanoic acid. Octanoyl-[acp] + H2O <=> Acyl-carrier protein + Octanoic acid (R08157, EC 3.1.2.21). Catalysed by medium-chain acyl-[acyl-carrier-protein] hydrolase: OLAH.
* Decanoyl-[acp] <=> Decanoic acid. Decanoyl-[acp] + H2O <=> Acyl-carrier protein + Decanoic acid (R08158, EC 3.1.2.21). Catalysed by medium-chain acyl-[acyl-carrier-protein] hydrolase: OLAH.
* Tetradecanoyl-[acp] <=> Tetradecanoic acid. Tetradecanoyl-[acp] + H2O <=> Acyl-carrier protein + Tetradecanoic acid (R08159, EC 3.1.2.14). Catalysed by fatty acid synthase, animal type: FASN.
* Hexadecanoyl-[acp] <=> Hexadecanoic acid. Hexadecanoyl-[acp] + H2O <=> Acyl-carrier protein + Hexadecanoic acid (R01706, EC 2.3.1.85). Catalysed by fatty acid synthase, animal type: FASN.
* Hexadecanoic acid <=> Palmitoyl-CoA. Palmitoyl-CoA + H2O <=> CoA + Hexadecanoic acid (R01274, EC 3.1.2.2, 3.1.2.22). Catalysed by acyl-coenzyme A thioesterase 1/2/4: 142014485, 142014487; palmitoyl-protein thioesterase: PPT1 (142001162), PPT2 (142025141); acyl-coenzyme A thioesterase 7: ACOT7 (142000888).
* Palmitoyl-CoA + Retinol <=> CoA + Retinyl palmitate (R02367, EC 2.3.1.76). Catalysed by diacylglycerol O-acyltransferase 1: DGAT1, 142020639.
* Links Retinyl palmitate and Hexadecanoic acid + Retinol. Retinyl palmitate + H2O <=> Retinol + Hexadecanoic acid (R02368, EC 3.1.1.-). Catalysed by patatin-like phospholipase domain-containing protein 4: PNPLA4 (142006841).
* Retinol <=> Retinal. Retinol + NAD+ <=> Retinal + NADH + H+ (R02124, EC 1.1.1.1, 1.1.1.105). Catalysed by S-(hydroxymethyl)glutathione dehydrogenase / alcohol dehydrogenase: 142012779; retinol dehydrogenase 16: 142003043; 17beta-estradiol 17-dehydrogenase / all-trans-retinol dehydrogenase (NAD+) / 3alpha(17beta)-hydroxysteroid dehydrogenase (NAD+): 142003057; alcohol dehydrogenase 1/7: 142012776; alcohol dehydrogenase 4: 142012775; all-trans-retinol dehydrogenase (NAD+): SDR16C5 (142009318); dehydrogenase/reductase SDR family member 7C: DHRS7C (142023626).
* Retinal <=> beta-Carotene. beta-Carotene + Oxygen <=> 2 Retinal (R00032, EC 1.13.11.63). Catalysed by beta-carotene 15,15'-dioxygenase: BCO1 (142020735).
* Retinal <=> Retinoate. Retinal + NAD+ + H2O <=> Retinoate + NADH + H+ (R02123, EC 1.2.1.36). Catalysed by retinal dehydrogenase: 142006515, ALDH1A1 (142013031), ALDH1A3 (142019470), ALDH1A2 (142019841).
* Retinoate <=> all-trans-4-Hydroxyretinoic acid. Retinoate + [Reduced NADPH---hemoprotein reductase] + Oxygen <=> all-trans-4-Hydroxyretinoic acid + [Oxidized NADPH---hemoprotein reductase] + H2O (R08392, EC 1.14.14.1, 1.14.14.-). Catalysed by cytochrome P450 family 2 subfamily A: 142024727, 142025298; cytochrome P450 family 2 subfamily C: 142015904, 142015906, 142015909, 142015911, 142015914; cytochrome P450 family 2 subfamily W1: 142021862; cytochrome P450 family 3 subfamily A: 142021446, 142021481; cytochrome P450 family 26 subfamily A: CYP26A1 (142015756); cytochrome P450 family 26 subfamily B: CYP26B1 (142011916); cytochrome P450 family 26 subfamily C: CYP26C1 (142015800).
* Retinal <=> Retinoate. Retinal + Oxygen + H2O <=> Retinoate + Hydrogen peroxide (R02125, EC 1.2.3.1). Catalysed by aldehyde oxidase: 142017160, 142017196, 142017197.
* Links Retinol and Retinyl ester. Acyl-CoA + Retinol <=> CoA + Retinyl ester (R02366, EC 2.3.1.76). Catalysed by diacylglycerol O-acyltransferase 1: DGAT1, 142020639.
* Links Retinyl ester and 11-cis-Retinol. Retinyl ester + H2O <=> 11-cis-Retinol + Fatty acid (R08388, EC 3.1.1.64). Catalysed by retinoid isomerohydrolase / lutein isomerase: RPE65 (142017673).
* 11-cis-Retinol <=> 11-cis-Retinyl palmitate. Palmitoyl-CoA + 11-cis-Retinol <=> CoA + 11-cis-Retinyl palmitate (R08381, EC 2.3.1.76). Catalysed by diacylglycerol O-acyltransferase 1: DGAT1, 142020639.
* 11-cis-Retinol <=> 11-cis-Retinyl palmitate. Palmitoylphosphatidylcholine + 11-cis-Retinol <=> 11-cis-Retinyl palmitate + 2-Acyl-sn-glycero-3-phosphocholine (R08389, EC 2.3.1.135). Catalysed by phosphatidylcholine-retinol O-acyltransferase: LRAT (142012084).
* Retinol <=> Retinal. Retinol + NADP+ <=> Retinal + NADPH + H+ (R08379, EC 1.1.1.300, 1.1.1.-). Catalysed by short-chain dehydrogenase/reductase 3: DHRS3 (142025612); dehydrogenase/reductase SDR family member 4: 142004683; retinol dehydrogenase 8: 142018066; retinol dehydrogenase 10: RDH10 (142009275); retinol dehydrogenase 12: 142014540.
* Links Retinol and Retinyl ester. Phosphatidylcholine + Retinol <=> 2-Acyl-sn-glycero-3-phosphocholine + Retinyl ester (R08387, EC 2.3.1.135). Catalysed by phosphatidylcholine-retinol O-acyltransferase: LRAT.
* CoA <=> Acyl-carrier protein. CoA + Apo-[acyl-carrier protein] <=> Adenosine 3',5'-bisphosphate + Acyl-carrier protein (R01625, EC 2.7.8.-). Catalysed by 4'-phosphopantetheinyl transferase: AASDHPPT (142004288).
* Pantetheine 4'-phosphate <=> Dephospho-CoA. Dephospho-CoA + H2O <=> Pantetheine 4'-phosphate + AMP (R03036, EC 3.6.1.9). Catalysed by ectonucleotide pyrophosphatase/phosphodiesterase family member 1/3: ENPP1 (142011315), ENPP3 (142011316).
* Acetyl-CoA <=> Malonyl-CoA. Malonyl-CoA <=> Acetyl-CoA + CO2 (R00233, EC 4.1.1.9). Catalysed by malonyl-CoA decarboxylase: MLYCD (142020739).
* Malonyl-CoA <=> Very-long-chain 3-oxoacyl-CoA. Very-long-chain acyl-CoA + Malonyl-CoA <=> Very-long-chain 3-oxoacyl-CoA + CO2 + CoA (R10825, EC 2.3.1.199). Catalysed by elongation of very long chain fatty acids protein 6: ELOVL6, ELOVL3; elongation of very long chain fatty acids protein 2: ELOVL2 (142008662); elongation of very long chain fatty acids protein 5: ELOVL5 (142010541); elongation of very long chain fatty acids protein 1: ELOVL1 (142017431); elongation of very long chain fatty acids protein 4: 142007123, ELOVL4 (142010520); elongation of very long chain fatty acids protein 7: ELOVL7 (142013189).
* Acetoacetyl-CoA <=> Acetoacetate. Succinyl-CoA + Acetoacetate <=> Succinate + Acetoacetyl-CoA (R00410, EC 2.8.3.5). Catalysed by 3-oxoacid CoA-transferase: OXCT1 (142013785).
* Acetoacetyl-CoA <=> Acetoacetate. ATP + Acetoacetate + CoA <=> AMP + Diphosphate + Acetoacetyl-CoA (R01357, EC 6.2.1.16). Catalysed by acetoacetyl-CoA synthetase: AACS (142022717).
* Cholesterol <=> Cholesterol sulfate. Cholesterol + Sulfate <=> Cholesterol sulfate + H2O (R08941, EC 3.1.6.2). Catalysed by steryl-sulfatase: STS (142012421).
* Cholesterol <=> Cholesterol sulfate. Cholesterol + 3'-Phosphoadenylyl sulfate <=> Cholesterol sulfate + Adenosine 3',5'-bisphosphate (R08977, EC 2.8.2.2). Catalysed by alcohol sulfotransferase: 142003895, 142004021, 142004093, 142024177, 142024218, 142024304, 142025229.
* Cholesterol <=> 7-Dehydrocholesterol. Cholesterol + Oxygen + NADH + H+ <=> 7-Dehydrocholesterol + NAD+ + 2 H2O (R11007, EC 1.14.19.21). Catalysed by cholesterol 7-desaturase: 142024111.
* Cholesterol <=> 7-Dehydrocholesterol. Cholesterol + Oxygen + NADPH + H+ <=> 7-Dehydrocholesterol + NADP+ + 2 H2O (R11008, EC 1.14.19.21). Catalysed by cholesterol 7-desaturase: 142024111.
* 3alpha,7alpha-Dihydroxy-5beta-cholestane <=> 3alpha,7alpha,12alpha-Trihydroxy-5beta-cholestane. 3alpha,7alpha-Dihydroxy-5beta-cholestane + [Reduced NADPH---hemoprotein reductase] + Oxygen <=> 3alpha,7alpha,12alpha-Trihydroxy-5beta-cholestane + [Oxidized NADPH---hemoprotein reductase] + H2O (R07204, EC 1.14.14.139). Catalysed by sterol 12-alpha-hydroxylase: CYP8B1.
* 24-Methylenecholesterol <=> 24-epi-Campesterol. 24-Methylenecholesterol + NADPH + H+ <=> 24-epi-Campesterol + NADP+ (R11096, EC 1.3.1.-). Catalysed by Delta24-sterol reductase: DHCR24.
* beta-Alanine <=> beta-Alanyl-L-lysine. ATP + L-Lysine + beta-Alanine <=> ADP + Orthophosphate + beta-Alanyl-L-lysine (R00910, EC 6.3.2.11). Catalysed by carnosine synthase: CARNS1 (142014856).
* beta-Alanine <=> Carnosine. ATP + L-Histidine + beta-Alanine <=> ADP + Orthophosphate + Carnosine (R01164, EC 6.3.2.11). Catalysed by carnosine synthase: CARNS1.
* Carnosine <=> beta-Alanyl-N(pi)-methyl-L-histidine. S-Adenosyl-L-methionine + Carnosine <=> S-Adenosyl-L-homocysteine + beta-Alanyl-N(pi)-methyl-L-histidine (R02144, EC 2.1.1.22). Catalysed by carnosine N-methyltransferase: CARNMT1 (142013416).
* beta-Alanine <=> Carnosine. Carnosine + H2O <=> beta-Alanine + L-Histidine (R01166, EC 3.4.13.18, 3.4.13.20). Catalysed by beta-Ala-His dipeptidase: CNDP1 (142008629); cytosolic nonspecific dipeptidase: CNDP2 (142008628).
* beta-Alanine + N(pi)-Methyl-L-histidine <=> beta-Alanyl-N(pi)-methyl-L-histidine. ATP + N(pi)-Methyl-L-histidine + beta-Alanine <=> ADP + Orthophosphate + beta-Alanyl-N(pi)-methyl-L-histidine (R03286, EC 6.3.2.11). Catalysed by carnosine synthase: CARNS1.
* beta-Alanine + N(pi)-Methyl-L-histidine <=> beta-Alanyl-N(pi)-methyl-L-histidine. beta-Alanyl-N(pi)-methyl-L-histidine + H2O <=> beta-Alanine + N(pi)-Methyl-L-histidine (R03288, EC 3.4.13.20). Catalysed by beta-Ala-His dipeptidase: CNDP1.
* 3-Oxopropanoate <=> beta-Alanine. beta-Alanine + 2-Oxoglutarate <=> 3-Oxopropanoate + L-Glutamate (R00908, EC 2.6.1.19). Catalysed by 4-aminobutyrate aminotransferase / (S)-3-amino-2-methylpropionate transaminase: ABAT.
* Propanoyl-CoA <=> (S)-Methylmalonyl-CoA. (S)-Methylmalonyl-CoA <=> Propanoyl-CoA + CO2 (R00923, EC 4.1.1.-). Catalysed by ethylmalonyl-CoA/methylmalonyl-CoA decarboxylase: ECHDC1 (142010434).
* Methylmalonate <=> (R)-Methylmalonyl-CoA. Methylmalonate + CoA + ATP <=> (R)-Methylmalonyl-CoA + AMP + Diphosphate (R03383, EC 6.2.1.-). Catalysed by malonyl-CoA/methylmalonyl-CoA synthetase: ACSF3 (142020667).
* Propanoyl-CoA <=> 2-Methylacetoacetyl-CoA. Propanoyl-CoA + Acetyl-CoA <=> CoA + 2-Methylacetoacetyl-CoA (R00927, EC 2.3.1.16). Catalysed by acetyl-CoA acyltransferase 2: ACAA2; acetyl-CoA acyltransferase: HADHB; acetyl-CoA acyltransferase 1: ACAA1.
* Propanoyl-CoA <=> Enzyme N6-(S-propyldihydrolipoyl)lysine. Propanoyl-CoA + Enzyme N6-(dihydrolipoyl)lysine <=> CoA + Enzyme N6-(S-propyldihydrolipoyl)lysine (R10998, EC 2.3.1.168). Catalysed by 2-oxoisovalerate dehydrogenase E2 component (dihydrolipoyl transacylase): DBT.
* 2,5-Dichloro-4-oxohex-2-enedioate <=> 2,5-Dichloro-carboxymethylenebut-2-en-4-olide. 2,5-Dichloro-carboxymethylenebut-2-en-4-olide + H2O <=> 2,5-Dichloro-4-oxohex-2-enedioate (R06835, EC 3.1.1.45). Catalysed by carboxymethylenebutenolidase: 142008696.
* L-Glutamate <=> L-Glutamine. L-Glutamine + H2O <=> L-Glutamate + Ammonia (R00256, EC 3.5.1.2, 6.3.5.5). Catalysed by glutaminase: GLS (142017226); carbamoyl-phosphate synthase / aspartate carbamoyltransferase / dihydroorotase: CAD.
* 2-Oxoglutaramate <=> 2-Oxoglutarate. 2-Oxoglutaramate + H2O <=> 2-Oxoglutarate + Ammonia (R00269, EC 3.5.1.3). Catalysed by omega-amidase: NIT2 (142015691).
* L-Glutamate <=> (S)-1-Pyrroline-5-carboxylate. (S)-1-Pyrroline-5-carboxylate + NAD+ + 2 H2O <=> L-Glutamate + NADH + H+ (R00707, EC 1.2.1.88). Catalysed by 1-pyrroline-5-carboxylate dehydrogenase: ALDH4A1.
* 2-Oxoglutarate <=> L-Glutamate. L-Glutamate + NAD+ + H2O <=> 2-Oxoglutarate + Ammonia + NADH + H+ (R00243, EC 1.4.1.3). Catalysed by glutamate dehydrogenase (NAD(P)+): GLUD1, 142021069.
* Glycine + 2-Oxoglutarate <=> Glyoxylate + L-Glutamate. Glycine + H2O + Oxygen <=> Glyoxylate + Ammonia + Hydrogen peroxide (R00366, EC 1.4.3.3). Catalysed by D-amino-acid oxidase: DAO (142022652).
* Glyoxylate <=> Glycolate. Glycolate + NADP+ <=> Glyoxylate + NADPH + H+ (R00465, EC 1.1.1.79). Catalysed by glyoxylate/hydroxypyruvate reductase: 142012977, GRHPR.
* Glyoxylate <=> (4R)-4-Hydroxy-2-oxoglutarate. (4R)-4-Hydroxy-2-oxoglutarate <=> Pyruvate + Glyoxylate (R00471, EC 4.1.3.16). Catalysed by 4-hydroxy-2-oxoglutarate aldolase: HOGA1 (142015643).
* (4R)-4-Hydroxy-2-oxoglutarate <=> L-erythro-4-Hydroxyglutamate. L-erythro-4-Hydroxyglutamate + 2-Oxoglutarate <=> (4R)-4-Hydroxy-2-oxoglutarate + L-Glutamate (R05052, EC 2.6.1.1). Catalysed by aspartate aminotransferase, cytoplasmic: GOT1L1, GOT1; aspartate aminotransferase, mitochondrial: GOT2.
* L-erythro-4-Hydroxyglutamate <=> L-1-Pyrroline-3-hydroxy-5-carboxylate. L-1-Pyrroline-3-hydroxy-5-carboxylate + NAD+ + 2 H2O <=> L-erythro-4-Hydroxyglutamate + NADH + H+ (R04444, EC 1.2.1.88). Catalysed by 1-pyrroline-5-carboxylate dehydrogenase: ALDH4A1.
* L-erythro-4-Hydroxyglutamate <=> L-1-Pyrroline-3-hydroxy-5-carboxylate. L-1-Pyrroline-3-hydroxy-5-carboxylate + NADP+ + 2 H2O <=> L-erythro-4-Hydroxyglutamate + NADPH + H+ (R04445, EC 1.2.1.88). Catalysed by 1-pyrroline-5-carboxylate dehydrogenase: ALDH4A1.
* L-erythro-4-Hydroxyglutamate <=> L-4-Hydroxyglutamate semialdehyde. L-erythro-4-Hydroxyglutamate + NADH + H+ <=> L-4-Hydroxyglutamate semialdehyde + NAD+ + H2O (R05051, EC 1.2.1.88). Catalysed by 1-pyrroline-5-carboxylate dehydrogenase: ALDH4A1.
* L-Serine + Glyoxylate <=> Glycine + Hydroxypyruvate. L-Serine + Pyruvate <=> Hydroxypyruvate + L-Alanine (R00585, EC 2.6.1.51). Catalysed by alanine-glyoxylate transaminase / serine-glyoxylate transaminase / serine-pyruvate transaminase: AGXT.
* Pyridoxine <=> Pyridoxine phosphate. ATP + Pyridoxine <=> ADP + Pyridoxine phosphate (R01909, EC 2.7.1.35). Catalysed by pyridoxine kinase: PDXK (142013712).
* Pyridoxine <=> Pyridoxine phosphate. Pyridoxine + Orthophosphate <=> Pyridoxine phosphate + H2O (R01911, EC 3.1.3.74). Catalysed by pyridoxal phosphate phosphatase PHOSPHO2: PHOSPHO2 (142017053).
* Hydroxypyruvate <=> 2-Hydroxy-3-oxopropanoate (R01394, EC 5.3.1.22). Catalysed by hydroxypyruvate isomerase: HYI (142018021).
* Glycine <=> L-2-Amino-3-oxobutanoic acid. Acetyl-CoA + Glycine <=> CoA + L-2-Amino-3-oxobutanoic acid (R00371, EC 2.3.1.29). Catalysed by glycine C-acetyltransferase: GCAT (142007284).
* Glycine <=> L-Threonine. L-Threonine <=> Glycine + Acetaldehyde (R00751, EC 4.1.2.48). Catalysed by threonine aldolase: 142023385.
* L-Aspartate <=> N-Acetyl-L-aspartate. Acetyl-CoA + L-Aspartate <=> CoA + N-Acetyl-L-aspartate (R00487, EC 2.3.1.17). Catalysed by aspartate N-acetyltransferase: ASPNAT (142012355).
* L-Aspartate <=> N-Acetyl-L-aspartate. N-Acetyl-L-aspartate + H2O <=> Acetate + L-Aspartate (R00488, EC 3.5.1.15). Catalysed by aspartoacylase: ASPA (142022997).
* D-Aspartate <=> Oxaloacetate. D-Aspartate + H2O + Oxygen <=> Oxaloacetate + Ammonia + Hydrogen peroxide (R00359, EC 1.4.3.1). Catalysed by D-aspartate oxidase: DDO (142011386).
* Acetate <=> Acetyl-CoA. Acetyl-CoA + H2O <=> CoA + Acetate (R00227, EC 3.1.2.1). Catalysed by acetyl-CoA hydrolase: ACOT12 (142013671).
* Acetate <=> Acetyl adenylate. ATP + Acetate <=> Diphosphate + Acetyl adenylate (R00316, EC 6.2.1.1). Catalysed by acetyl-CoA synthetase: 142010780, 142014351, ACSS2.
* Acetyl adenylate <=> Acetyl-CoA. Acetyl adenylate + CoA <=> AMP + Acetyl-CoA (R00236, EC 6.2.1.1). Catalysed by acetyl-CoA synthetase: 142010780, 142014351, ACSS2.
* Acetaldehyde <=> Acetate. Acetaldehyde + NAD+ + H2O <=> Acetate + NADH + H+ (R00710, EC 1.2.1.3). Catalysed by aldehyde dehydrogenase (NAD+): ALDH2, 142023023, ALDH16A1; aldehyde dehydrogenase family 9 member A1: ALDH9A1; aldehyde dehydrogenase family 7 member A1: ALDH7A1.
* Acetaldehyde <=> Acetate. Acetaldehyde + NADP+ + H2O <=> Acetate + NADPH + H+ (R00711, EC 1.2.1.5). Catalysed by aldehyde dehydrogenase (NAD(P)+): 142014061, 142014893.
* Pyruvate <=> (R)-Lactate. (R)-Lactate + 2 Ferricytochrome c <=> Pyruvate + 2 Ferrocytochrome c + 2 H+ (R00197, EC 1.1.2.4). Catalysed by D-lactate dehydrogenase (cytochrome): LDHD (142020706).
* Acetyl phosphate <=> Acetate. Acetyl phosphate + H2O <=> Acetate + Orthophosphate (R00317, EC 3.6.1.7). Catalysed by acylphosphatase: ACYP2 (142010915), ACYP1 (142014338), 142018987.
* Pyruvate <=> Acetyl-CoA. Pyruvate + CoA + NAD+ <=> Acetyl-CoA + CO2 + NADH + H+ (R00209, EC 1.2.1.104). Catalysed by pyruvate dehydrogenase E1 component subunit alpha: PDHA1 (142012974); pyruvate dehydrogenase E1 component subunit beta: PDHB (142019067); dihydrolipoyl dehydrogenase: DLD; pyruvate dehydrogenase E2 component (dihydrolipoyllysine-residue acetyltransferase): DLAT (142001465).
* Pyruvate <=> (S)-Lactate. (S)-Lactate + NAD+ <=> Pyruvate + NADH + H+ (R00703, EC 1.1.1.27). Catalysed by L-lactate dehydrogenase: 142014736, LDHB (142018655).
* Pyruvate <=> L-Cysteine. L-Cysteine + H2O <=> Hydrogen sulfide + Pyruvate + Ammonia (R00782, EC 4.4.1.1, 4.4.1.13). Catalysed by kynurenine---oxoglutarate transaminase / cysteine-S-conjugate beta-lyase / glutamine---phenylpyruvate transaminase: KYAT3, 142024042; cystathionine gamma-lyase: CTH.
* L-Cystine <=> Thiocysteine. L-Cystine + H2O <=> Pyruvate + Ammonia + Thiocysteine (R02408, EC 4.4.1.1, 4.4.1.13). Catalysed by kynurenine---oxoglutarate transaminase / cysteine-S-conjugate beta-lyase / glutamine---phenylpyruvate transaminase: KYAT3, 142024042; cystathionine gamma-lyase: CTH.
* L-Cysteate <=> 3-Sulfopyruvate. L-Cysteate + 2-Oxoglutarate <=> 3-Sulfopyruvate + L-Glutamate (R02433, EC 2.6.1.1). Catalysed by aspartate aminotransferase, cytoplasmic: GOT1L1, GOT1; aspartate aminotransferase, mitochondrial: GOT2.
* Pyruvate <=> Mercaptopyruvate. Mercaptopyruvate + Thioredoxin <=> Hydrogen sulfide + Pyruvate + Thioredoxin disulfide (R03105, EC 2.8.1.2). Catalysed by thiosulfate/3-mercaptopyruvate sulfurtransferase: TST (142007271), MPST (142007272).
* Mercaptopyruvate <=> L-Cysteine. L-Cysteine + 2-Oxoglutarate <=> Mercaptopyruvate + L-Glutamate (R00895, EC 2.6.1.3). Catalysed by cysteine transaminase: CISD1 (142016120).
* 3-Sulfinylpyruvate <=> 3-Sulfino-L-alanine. 3-Sulfino-L-alanine + 2-Oxoglutarate <=> 3-Sulfinylpyruvate + L-Glutamate (R02619, EC 2.6.1.1). Catalysed by aspartate aminotransferase, cytoplasmic: GOT1L1, GOT1; aspartate aminotransferase, mitochondrial: GOT2.
* 3-Sulfino-L-alanine <=> L-Cysteine. L-Cysteine + Oxygen <=> 3-Sulfino-L-alanine (R00893, EC 1.13.11.20). Catalysed by cysteine dioxygenase: CDO1 (142013109).
* L-Cysteine + [Enzyme]-cysteine <=> [Enzyme]-S-sulfanylcysteine. [Enzyme]-cysteine + L-Cysteine <=> [Enzyme]-S-sulfanylcysteine + L-Alanine (R07460, EC 2.8.1.7). Catalysed by cysteine desulfurase: NFS1 (142022407).
* 3-Sulfino-L-alanine <=> Hypotaurine. 3-Sulfino-L-alanine <=> Hypotaurine + CO2 (R02466, EC 4.1.1.15, 4.1.1.29). Catalysed by glutamate decarboxylase: 142008287, GAD2, GAD1; sulfinoalanine decarboxylase / aspartate 1-decarboxylase: CSAD, GADL1.
* Taurine <=> L-Cysteate. L-Cysteate <=> Taurine + CO2 (R01682, EC 4.1.1.15, 4.1.1.29). Catalysed by glutamate decarboxylase: 142008287, GAD2, GAD1; sulfinoalanine decarboxylase / aspartate 1-decarboxylase: CSAD, GADL1.
* Hypotaurine <=> Taurine. Hypotaurine + NADPH + H+ + Oxygen <=> Taurine + NADP+ + H2O (R12959, EC 1.8.1.-). Catalysed by dimethylaniline monooxygenase (N-oxide forming) / hypotaurine monooxygenase: 142017448, 142017449, 142017577, 142017694, 142017978, 142017979.
* Mercaptopyruvate <=> L-Cysteine. L-Cysteine + 2-Oxoglutarate <=> Mercaptopyruvate + Glutamate (R00896, EC 2.6.1.1). Catalysed by aspartate aminotransferase, cytoplasmic: GOT1L1, GOT1; aspartate aminotransferase, mitochondrial: GOT2.
* Phosphoenolpyruvate <=> Pyruvate. Nucleoside triphosphate + Pyruvate <=> NDP + Phosphoenolpyruvate (R02320, EC 2.7.1.40). Catalysed by pyruvate kinase: PKM; pyruvate kinase isozymes R/L: PKLR.
* Oxaloacetate <=> L-Aspartate. L-Aspartate + H2O + Oxygen <=> Oxaloacetate + Ammonia + Hydrogen peroxide (R00357, EC 1.4.3.2). Catalysed by L-amino-acid oxidase: 142024667, 142024826, 142024872, 142024876.
* 2-Oxoglutarate <=> Succinyl-CoA. 2-Oxoglutarate + CoA + NAD+ <=> Succinyl-CoA + CO2 + NADH + H+ (R08549, EC 1.2.1.105). Catalysed by 2-oxoglutarate dehydrogenase E1 component: OGDH, OGDHL; dihydrolipoyl dehydrogenase: DLD; 2-oxoglutarate dehydrogenase E2 component (dihydrolipoamide succinyltransferase): DLST.
* D-Glutamate <=> D-Glutamine. D-Glutamine + H2O <=> D-Glutamate + Ammonia (R01579, EC 3.5.1.2). Catalysed by glutaminase: GLS.
* trans,trans-Farnesyl diphosphate <=> Squalene. 2 trans,trans-Farnesyl diphosphate + NADPH + H+ <=> Squalene + 2 Diphosphate + NADP+ (R06223, EC 2.5.1.21). Catalysed by farnesyl-diphosphate farnesyltransferase: 142010650, 142011652.
* Lanosterol <=> 4,4-Dimethyl-5alpha-cholesta-8,14,24-trien-3beta-ol. Lanosterol + 6 Reduced ferredoxin + 6 H+ + 3 Oxygen <=> 4,4-Dimethyl-5alpha-cholesta-8,14,24-trien-3beta-ol + Formate + 6 Oxidized ferredoxin + 4 H2O (R12323, EC 1.14.15.36). Catalysed by sterol 14alpha-demethylase: CYP51A1.
* Zymosterol <=> 5alpha-Cholesta-7,24-dien-3beta-ol (R04804, EC 5.3.3.5). Catalysed by cholestenol Delta-isomerase: EBP.
* Desmosterol <=> Cholesterol. Cholesterol + NADP+ <=> Desmosterol + H+ + NADPH (R01457, EC 1.3.1.72). Catalysed by Delta24-sterol reductase: DHCR24.
* 7-Dehydrodesmosterol <=> 7-Dehydrocholesterol. 7-Dehydrodesmosterol + NADPH + H+ <=> 7-Dehydrocholesterol + NADP+ (R07507, EC 1.3.1.72). Catalysed by Delta24-sterol reductase: DHCR24.
* Lathosterol <=> 5alpha-Cholesta-7,24-dien-3beta-ol. Lathosterol + NADP+ <=> 5alpha-Cholesta-7,24-dien-3beta-ol + NADPH + H+ (R05703, EC 1.3.1.72). Catalysed by Delta24-sterol reductase: DHCR24.
* 2-Methylpropanoyl-CoA <=> 2-Methylprop-2-enoyl-CoA. 2-Methylpropanoyl-CoA + Acceptor <=> 2-Methylprop-2-enoyl-CoA + Reduced acceptor (R02661, EC 1.3.8.1, 1.3.8.5, 1.3.8.7). Catalysed by butyryl-CoA dehydrogenase: ACADS; acyl-CoA dehydrogenase: ACADM; short-chain 2-methylacyl-CoA dehydrogenase: ACADSB.
* 2-Methylprop-2-enoyl-CoA <=> (S)-3-Hydroxyisobutyryl-CoA. 2-Methylprop-2-enoyl-CoA + H2O <=> (S)-3-Hydroxyisobutyryl-CoA (R04224, EC 4.2.1.17). Catalysed by enoyl-CoA hydratase: ECHS1; enoyl-CoA hydratase / 3-hydroxyacyl-CoA dehydrogenase / 3,2-trans-enoyl-CoA isomerase: EHHADH; enoyl-CoA hydratase / long-chain 3-hydroxyacyl-CoA dehydrogenase: HADHA.
* (S)-3-Hydroxyisobutyryl-CoA <=> (S)-3-Hydroxyisobutyrate. (S)-3-Hydroxyisobutyryl-CoA + H2O <=> CoA + (S)-3-Hydroxyisobutyrate (R05064, EC 3.1.2.4). Catalysed by 3-hydroxyisobutyryl-CoA hydrolase: HIBCH.
* (S)-3-Hydroxyisobutyrate <=> (S)-Methylmalonate semialdehyde. (S)-3-Hydroxyisobutyrate + NAD+ <=> (S)-Methylmalonate semialdehyde + NADH + H+ (R05066, EC 1.1.1.31). Catalysed by 3-hydroxyisobutyrate dehydrogenase: HIBADH (142008834).
* (S)-Methylmalonate semialdehyde <=> Propanoyl-CoA. (S)-Methylmalonate semialdehyde + CoA + NAD+ <=> Propanoyl-CoA + CO2 + NADH + H+ (R00935, EC 1.2.1.27). Catalysed by malonate-semialdehyde dehydrogenase (acetylating) / methylmalonate-semialdehyde dehydrogenase: ALDH6A1.
* (S)-Methylmalonate semialdehyde <=> Methylmalonate. (S)-Methylmalonate semialdehyde + NAD+ + H2O <=> Methylmalonate + NADH + H+ (R03869, EC 1.2.1.3). Catalysed by aldehyde dehydrogenase (NAD+): ALDH2, 142023023, ALDH16A1; aldehyde dehydrogenase family 9 member A1: ALDH9A1; aldehyde dehydrogenase family 7 member A1: ALDH7A1.
* (S)-Methylmalonate semialdehyde <=> Methylmalonate. Methylmalonate + Hydrogen peroxide <=> (S)-Methylmalonate semialdehyde + Oxygen + H2O (R03871, EC 1.2.3.1). Catalysed by aldehyde oxidase: 142017160, 142017196, 142017197.
* (S)-Methylmalonate semialdehyde <=> L-3-Aminoisobutanoate. L-3-Aminoisobutanoate + 2-Oxoglutarate <=> (S)-Methylmalonate semialdehyde + L-Glutamate (R04188, EC 2.6.1.22). Catalysed by 4-aminobutyrate aminotransferase / (S)-3-amino-2-methylpropionate transaminase: ABAT.
* 2-Methylpropanoyl-CoA <=> [Dihydrolipoyllysine-residue (2-methylpropanoyl)transferase] S-(2-methylpropanoyl)dihydrolipoyllysine. 2-Methylpropanoyl-CoA + Enzyme N6-(dihydrolipoyl)lysine <=> CoA + [Dihydrolipoyllysine-residue (2-methylpropanoyl)transferase] S-(2-methylpropanoyl)dihydrolipoyllysine (R02662, EC 2.3.1.168). Catalysed by 2-oxoisovalerate dehydrogenase E2 component (dihydrolipoyl transacylase): DBT.
* (9Z,12Z,15Z)-Octadecatrienoic acid <=> Phosphatidylcholine. Phosphatidylcholine + H2O <=> 1-Acyl-sn-glycero-3-phosphocholine + (9Z,12Z,15Z)-Octadecatrienoic acid (R07859, EC 3.1.1.4). Catalysed by secretory phospholipase A2: 142007038, PLA2G12B (142015724), PLA2G10 (142021791), PLA2G1B (142022474), PLA2G3 (142022805), PROCA1 (142023300), 142025540, 142025541, 142025624, 142025625; phospholipase B1, membrane-associated: PLB1 (142010141); cytosolic phospholipase A2: 142004496, 142004510, 142004679, 142004765, 142014465, 142014690, 142015378, 142015379, 142015381, 142015382, 142015383, 142015384, PLA2G4A (142017721); calcium-independent phospholipase A2: PLA2G6 (142020745); HRAS-like suppressor 3: 142018760, 142019283, 142019351.
* Phosphatidylcholine <=> Phosphatidate. Phosphatidylcholine + H2O <=> Phosphatidate + Choline (R01310, EC 3.1.4.4). Catalysed by phospholipase D1/2: PLD2 (142005666), PLD1 (142018151); phospholipase D3/4: PLD4 (142015262), 142019202, PLD3 (142024719).
* Phosphatidylcholine <=> Phosphatidylserine. Phosphatidylcholine + L-Serine <=> Phosphatidylserine + Choline (R07377). Catalysed by phosphatidylserine synthase 1: PTDSS1 (142009208).
* (9Z,12Z,15Z)-Octadecatrienoic acid <=> Phosphatidylcholine. Phosphatidylcholine + H2O <=> 2-Acyl-sn-glycero-3-phosphocholine + (9Z,12Z,15Z)-Octadecatrienoic acid (R07860, EC 3.1.1.32). Catalysed by HRAS-like suppressor 3: 142018760, 142019283, 142019351.
* Phenylpyruvate <=> 2-Hydroxyphenylacetate. Phenylpyruvate + Oxygen <=> 2-Hydroxyphenylacetate + CO2 (R01372, EC 1.13.11.27). Catalysed by 4-hydroxyphenylpyruvate dioxygenase: HPD.
* Phenylpyruvate <=> 2-Hydroxy-3-phenylpropenoate (R01378, EC 5.3.2.1). Catalysed by phenylpyruvate tautomerase: MIF (142022586).
* L-Phenylalanine <=> Phenylpyruvate. L-Phenylalanine + H2O + Oxygen <=> Phenylpyruvate + Ammonia + Hydrogen peroxide (R00689, EC 1.4.3.2). Catalysed by L-amino-acid oxidase: 142024667, 142024826, 142024872, 142024876.

Name of this pathway: Metabolic pathways - Carettochelys insculpta (pitted-shelled turtle)
KEGG pathway ciz01100
